ecModel_batch (SysBioChalmers/EnzymeConstrained_humanModels): Riboflavin metabolism
Organism: Homo sapiens
8 reactions and 7 genes.

reaction | equation | compartment | EC | gene rule | PMID
HMR_6509No1: (No1) | FAD [cytosol] + H2O [cytosol] + 4.2735e-07 prot_P22413 [extracellular] -> AMP [cytosol] + FMN [cytosol] + 2 H+ [cytosol] | several | - | ENPP1 | -
arm_HMR_6507: (arm) | FMN + H2O -> pmet_HMR_6507 | cytosol | - | ACP5 or ACP1 or PXYLP1 | -
HMR_6507No1: (No1) | 1.1574e-06 prot_P13686 [extracellular] + pmet_HMR_6507 [cytosol] -> Pi [cytosol] + riboflavin [cytosol] | several | - | ACP5 | -
HMR_6506No1: (No1) | ATP [cytosol] + riboflavin [cytosol] + 0.0027778 prot_Q969G6 [extracellular] -> ADP [cytosol] + FMN [cytosol] + H+ [cytosol] | several | - | RFK | -
HMR_6508No1: (No1) | ATP [cytosol] + FMN [cytosol] + H+ [cytosol] + 3.7534e-05 prot_Q8NFF5 [extracellular] -> FAD [cytosol] + PPi [cytosol] | several | - | FLAD1 | -
HMR_6507No2: (No2) | 1.0767e-06 prot_P24666 [extracellular] + pmet_HMR_6507 [cytosol] -> Pi [cytosol] + riboflavin [cytosol] | several | - | ACP1 | -
HMR_6507No3: (No3) | 0.00033793 prot_Q8TE99 [extracellular] + pmet_HMR_6507 [cytosol] -> Pi [cytosol] + riboflavin [cytosol] | several | - | PXYLP1 | -
HMR_6511No1: (No1) | FAD [cytosol] + H+ [cytosol] + NADPH [cytosol] + 0.00092593 prot_P30043 [extracellular] -> FADH2 [cytosol] + NADP+ [cytosol] | several | - | BLVRB | -